Peptide metabolism in Bacteroides sp 3 1 40A
Subsystem of AGORA2 Bacteroides sp 3 1 40A, a genome-scale metabolic model of Bacteroides sp 3 1 40A, version 2.01. It holds 18 reactions and 6 genes.

- L-alanyl-L-aspartate + Water <=> L-alanine + L-aspartate in the cytosol. Hydrolysis of L-alanyl-L-aspartate (EC 3.4.11.23), encoded by 469593.3.peg.1061 or 469593.3.peg.196 or 469593.3.peg.2451 or 469593.3.peg.3673 or 469593.3.peg.3673 or 469593.3.peg.4451 or 469593.3.peg.752.
- L-alanyl-L-glutamine + Water <=> L-alanine + L-glutamine in the cytosol. Hydrolysis of L-alanyl-L-glutamine (EC 3.4.11.23), encoded by 469593.3.peg.1061 or 469593.3.peg.196 or 469593.3.peg.2451 or 469593.3.peg.3673 or 469593.3.peg.3673 or 469593.3.peg.4451 or 469593.3.peg.752.
- L-alanyl-L-glutamate + Water <=> L-alanine + L-glutamate in the cytosol. Hydrolysis of L-alanyl-L-glutamate (EC 3.4.11.23), encoded by 469593.3.peg.1061 or 469593.3.peg.196 or 469593.3.peg.2451 or 469593.3.peg.3673 or 469593.3.peg.3673 or 469593.3.peg.4451 or 469593.3.peg.752.
- L-alanylglycine + Water <=> L-alanine + Glycine in the cytosol. Hydrolysis of L-alanylglycine (EC 3.4.11.23), encoded by 469593.3.peg.1061 or 469593.3.peg.196 or 469593.3.peg.2451 or 469593.3.peg.3673 or 469593.3.peg.3673 or 469593.3.peg.4451 or 469593.3.peg.752.
- L-alanyl-L-histidine + Water <=> L-alanine + L-histidine in the cytosol. Hydrolysis of L-alanyl-L-histidine (EC 3.4.11.23), encoded by 469593.3.peg.1061 or 469593.3.peg.196 or 469593.3.peg.2451 or 469593.3.peg.3673 or 469593.3.peg.3673 or 469593.3.peg.4451 or 469593.3.peg.752.
- L-alanyl-L-leucine + Water <=> L-alanine + L-leucine in the cytosol. Hydrolysis of L-alanyl-L-leucine (EC 3.4.11.23), encoded by 469593.3.peg.1061 or 469593.3.peg.196 or 469593.3.peg.2451 or 469593.3.peg.3673 or 469593.3.peg.3673 or 469593.3.peg.4451 or 469593.3.peg.752.
- L-alanyl-L-threonine + Water <=> L-alanine + L-threonine in the cytosol. Hydrolysis of L-alanyl-L-threonine (EC 3.4.11.23), encoded by 469593.3.peg.1061 or 469593.3.peg.196 or 469593.3.peg.2451 or 469593.3.peg.3673 or 469593.3.peg.3673 or 469593.3.peg.4451 or 469593.3.peg.752.
- Water + L-methionyl-L-alanine <=> L-alanine + L-methionine in the cytosol. Hydrolysis of L-methionyl-L-alanine (EC 3.4.11.23), encoded by 469593.3.peg.1061 or 469593.3.peg.196 or 469593.3.peg.2451 or 469593.3.peg.3673 or 469593.3.peg.3673 or 469593.3.peg.4451 or 469593.3.peg.752.
- Glycyl-L-methionine + Water <=> Glycine + L-methionine in the cytosol. Hydrolysis of Glycyl-L-methionine (EC 3.4.11.23), encoded by 469593.3.peg.1061 or 469593.3.peg.196 or 469593.3.peg.2451 or 469593.3.peg.3673 or 469593.3.peg.3673 or 469593.3.peg.4451 or 469593.3.peg.752.
- Glycyl-L-asparagine + Water <=> L-asparagine + Glycine in the cytosol. Hydrolysis of Glycyl-L-asparagine (EC 3.4.11.23), encoded by 469593.3.peg.1061 or 469593.3.peg.196 or 469593.3.peg.2451 or 469593.3.peg.3673 or 469593.3.peg.3673 or 469593.3.peg.4451 or 469593.3.peg.752.
- Glycyl-L-aspartate + Water <=> L-aspartate + Glycine in the cytosol. Hydrolysis of Glycyl-L-aspartate (EC 3.4.11.23), encoded by 469593.3.peg.1061 or 469593.3.peg.196 or 469593.3.peg.2451 or 469593.3.peg.3673 or 469593.3.peg.3673 or 469593.3.peg.4451 or 469593.3.peg.752.
- Glycyl-L-glutamine + Water <=> L-glutamine + Glycine in the cytosol. Hydrolysis of Glycyl-L-glutamine (EC 3.4.11.23), encoded by 469593.3.peg.1061 or 469593.3.peg.196 or 469593.3.peg.2451 or 469593.3.peg.3673 or 469593.3.peg.3673 or 469593.3.peg.4451 or 469593.3.peg.752.
- Glycyl-L-glutamate + Water <=> L-glutamate + Glycine in the cytosol. Hydrolysis of Glycyl-L-glutamate (EC 3.4.11.23), encoded by 469593.3.peg.1061 or 469593.3.peg.196 or 469593.3.peg.2451 or 469593.3.peg.3673 or 469593.3.peg.3673 or 469593.3.peg.4451 or 469593.3.peg.752.
- Glycylleucine + Water <=> Glycine + L-leucine in the cytosol. Hydrolysis of Glycylleucine (EC 3.4.11.2), encoded by 469593.3.peg.1061 or 469593.3.peg.196 or 469593.3.peg.2451 or 469593.3.peg.3673 or 469593.3.peg.3673 or 469593.3.peg.4451 or 469593.3.peg.752.
- Glycylphenylalanine + Water <=> Glycine + L-phenylalanine in the cytosol. Hydrolysis of Glycylphenylalanine (EC 3.4.11.2), encoded by 469593.3.peg.1061 or 469593.3.peg.196 or 469593.3.peg.2451 or 469593.3.peg.3673 or 469593.3.peg.3673 or 469593.3.peg.4451 or 469593.3.peg.752.
- Glycylproline + Water <=> Glycine + L-proline in the cytosol. Hydrolysis of Prolylglycine (EC 3.4.13.18), encoded by 469593.3.peg.1061 or 469593.3.peg.196 or 469593.3.peg.2451 or 469593.3.peg.3673 or 469593.3.peg.3673 or 469593.3.peg.4451 or 469593.3.peg.752.
- Glycyl-L-tyrosine + Water <=> Glycine + L-tyrosine in the cytosol. Hydrolysis of Glycyl-L-tyrosine (EC 3.4.11.23), encoded by 469593.3.peg.1061 or 469593.3.peg.196 or 469593.3.peg.2451 or 469593.3.peg.3673 or 469593.3.peg.3673 or 469593.3.peg.4451 or 469593.3.peg.752.
- Gly-Cys + Water => L-cysteine + Glycine in the cytosol. Gly-Cys aminopeptidase, encoded by 469593.3.peg.1061 or 469593.3.peg.196 or 469593.3.peg.2451 or 469593.3.peg.3673 or 469593.3.peg.3673 or 469593.3.peg.4451 or 469593.3.peg.752.